Oscillatoria-nigro-viridis (paromita98/RECONSTRUCTION-OF-GENOME-SCALE-METABOLIC-MODEL): genome-scale metabolic model of an organism or community that the file does not name (continued)
- S-methyl-5-thio-alpha-D-ribose 1-phosphate degradation III: 4, 3
- zymosterol biosynthesis: 4, 1
- cholesterol biosynthesis (diatoms): 4, 1
- adenosylcobalamin salvage from cobalamin: 4, 0
- cobalamin salvage (eukaryotic): 4, 0
- thiazole component of thiamine diphosphate biosynthesis I: 4, 5
- THIAZOLE-SYN-GS1: 4, 5
- ferulate and sinapate biosynthesis: 4, 1
- chlorophyll a biosynthesis I: 4, 1
- capsanthin and capsorubin biosynthesis: 4, 1
- violaxanthin, antheraxanthin and zeaxanthin interconversion: 4, 1
- diacylglycerol biosynthesis (PUFA enrichment in oilseed): 4, 1
- ricinoleate biosynthesis: 4, 1
- iso-bile acids biosynthesis II: 4, 0
- brassinolide biosynthesis II: 4, 0
- brassinolide biosynthesis I: 4, 0
- urea degradation I: 3, 1
- tetrapyrrole biosynthesis II (from glycine): 3, 4
- UTP and CTP dephosphorylation II: 3, 10
- ATP biosynthesis: 3, 9
- molybdenum cofactor biosynthesis: 3, 16
- arsenate detoxification I: 3, 20
- ethylene biosynthesis III (microbes): 3, 1
- coenzyme A biosynthesis II (eukaryotic): 3, 1
- carbon tetrachloride degradation II: 3, 1
- polyphosphate metabolism: 3, 1
- lactate biosynthesis (archaea): 3, 4
- reductive monocarboxylic acid cycle: 3, 2
- protocatechuate degradation I (meta-cleavage pathway): 3, 4
- L-threonine degradation I: 3, 2
- hypoglycin biosynthesis: 3, 1
- PWY-8443: 3, 2
- L-serine degradation: 3, 0
- tetracenomycin C biosynthesis: 3, 1
- curacin A biosynthesis: 3, 1
- acetate conversion to acetyl-CoA: 3, 1
- lupulone and humulone biosynthesis: 3, 1
- colupulone and cohumulone biosynthesis: 3, 1
- adlupulone and adhumulone biosynthesis: 3, 1
- PWY-8328: 3, 1
- L-alanine degradation II (to D-lactate): 3, 0
- L-glutamine biosynthesis I: 3, 1
- glutaminyl-tRNAgln biosynthesis via transamidation: 3, 3
- UDP-alpha-D-galactose biosynthesis: 3, 1
- trehalose degradation II (cytosolic): 3, 0
- trehalose degradation IV: 3, 0
- purine nucleobases degradation I (anaerobic): 3, 3
- L-threonine degradation II: 3, 1
- adipate biosynthesis: 3, 0
- adipate degradation: 3, 0
- UDP-N-acetyl-alpha-D-mannosaminouronate biosynthesis: 3, 1
- Salmonella enterica serotype O:54 O antigen biosynthesis: 3, 1
- Escherichia coli serotype O:85/Salmonella enterica serotype O:17 O antigen biosynthesis: 3, 1
- Escherichia coli serotype O:1B/Salmonella enterica serotype O:42 O antigen biosynthesis: 3, 1
- L-methionine biosynthesis IV: 3, 3
- dipicolinate biosynthesis: 3, 3
- platensimycin biosynthesis: 3, 2
- selenate reduction: 3, 1
- photorespiration: 3, 2
- thiamine diphosphate biosynthesis II (Bacillus): 3, 0
- thiamine diphosphate biosynthesis I (E. coli): 3, 0
- ascorbate glutathione cycle: 3, 1
- L-tyrosine biosynthesis I: 3, 1
- L-histidine degradation V: 3, 2
- L-homophenylalanine biosynthesis: 3, 2
- myo-inositol degradation I: 3, 0
- sucrose degradation VII (sucrose 3-dehydrogenase): 3, 0
- sucrose degradation I (sucrose phosphotransferase): 3, 0
- CMP-legionaminate biosynthesis I: 3, 2
- PWY3O-1743: 3, 1
- beta-(1,4)-mannan degradation: 3, 1
- beta-1,4-D-mannosyl-N-acetyl-D-glucosamine degradation: 3, 1
- sulfide oxidation III (to sulfite): 3, 0
- sulfur oxidation I (aerobic): 3, 0
- GDP-D-rhamnose biosynthesis: 3, 2
- L-ascorbate biosynthesis I (L-galactose pathway): 3, 1
- ergothioneine biosynthesis I (bacteria): 3, 2
- L-cysteine degradation III: 3, 2
- putrescine degradation V: 3, 3
- 2,4-dinitrotoluene degradation: 3, 1
- formate assimilation into 5,10-methylenetetrahydrofolate: 3, 1
- formaldehyde oxidation VII (THF pathway): 3, 2
- aliphatic glucosinolate biosynthesis, side chain elongation cycle: 3, 1
- D-glucosaminate degradation: 3, 0
- L-leucine degradation IV (Stickland reaction): 3, 1
- L-valine degradation III (oxidative Stickland reaction): 3, 1
- PWY-8184: 3, 1
- L-leucine degradation V (oxidative Stickland reaction): 3, 1
- 2-methyl-branched fatty acid beta-oxidation: 3, 0
- phosphopantothenate biosynthesis III (archaebacteria): 3, 2
- 4-hydroxymandelate degradation: 3, 3
- D-arabinose degradation I: 3, 4
- L-threonine biosynthesis: 3, 2
- gala-series glycosphingolipids biosynthesis: 3, 3
- L-serine biosynthesis I: 3, 0
- ribitol degradation: 3, 1
- trehalose biosynthesis IV: 3, 2
- 15-epi-lipoxin biosynthesis: 3, 1
- aspirin triggered resolvin E biosynthesis: 3, 1
- aspirin triggered resolvin D biosynthesis: 3, 1
- PWY-8412: 3, 1
- PWY-8413: 3, 1
- stellatic acid biosynthesis: 3, 1
- L-tyrosine biosynthesis III: 3, 2
- methylglyoxal degradation I: 3, 1
- UDP-beta-L-arabinose biosynthesis II (from beta-L-arabinose): 3, 1
- N-acetylneuraminate and N-acetylmannosamine degradation I: 3, 0
- testosterone and androsterone degradation to androstendione: 3, 1
- pyrimidine ribonucleosides degradation: 3, 0
- pyrimidine deoxyribonucleosides salvage: 3, 0
- L-arginine degradation IX (arginine:pyruvate transaminase pathway): 3, 2
- choline biosynthesis I: 3, 0
- phosphatidylcholine biosynthesis III: 3, 0
- phosphatidylcholine biosynthesis IV: 3, 0
- chitin derivatives degradation: 3, 0
- neurosporene biosynthesis: 3, 1
- L-lysine degradation IV: 3, 4
- retinoate biosynthesis I: 3, 4
- 1,2-propanediol biosynthesis from lactate (engineered): 3, 1
- dTDP-4-O-demethyl-beta-L-noviose biosynthesis: 3, 1
- dTDP-3-acetamido-3,6-dideoxy-alpha-D-glucose biosynthesis: 3, 3
- dTDP-alpha-D-mycaminose biosynthesis: 3, 3
- dTDP-L-daunosamine biosynthesis: 3, 1
- dTDP-sibirosamine biosynthesis: 3, 1
- cyanide detoxification I: 3, 0
- cyanide degradation: 3, 0
- fluoroacetate degradation: 3, 0
- butachlor degradation: 3, 0
- phosphopantothenate biosynthesis II: 3, 1
- gamma-hexachlorocyclohexane degradation: 3, 3
- resorcinol degradation: 3, 3
- 4-nitrophenol degradation II: 3, 3
- 4-sulfocatechol degradation: 3, 3
- 2,4,6-trichlorophenol degradation: 3, 3
- 2,4,5-trichlorophenoxyacetate degradation: 3, 3
- 4-aminophenol degradation: 3, 3
- gamma-resorcylate degradation II: 3, 3
- gamma-resorcylate degradation I: 3, 3
- biotin biosynthesis from 8-amino-7-oxononanoate I: 3, 2
- siroheme biosynthesis: 3, 0
- factor 430 biosynthesis: 3, 0
- heme b biosynthesis II (oxygen-independent): 3, 2
- 6-hydroxymethyl-dihydropterin diphosphate biosynthesis II (Methanocaldococcus): 3, 0
- divinyl ether biosynthesis II: 3, 1
- S-methyl-5-thio-alpha-D-ribose 1-phosphate degradation II: 3, 3
- 5'-deoxyadenosine degradation II: 3, 1
- phytosterol biosynthesis (plants): 3, 2
- 24-epi-campesterol, fucosterol, and clionasterol biosynthesis (diatoms): 3, 2
- 4-amino-2-methyl-5-diphosphomethylpyrimidine biosynthesis: 3, 1
- coenzyme B/coenzyme M regeneration I (methanophenazine-dependent): 3, 1
- menaquinol-8 biosynthesis: 3, 0
- menaquinol-7 biosynthesis: 3, 0
- menaquinol-9 biosynthesis: 3, 0
- menaquinol-6 biosynthesis: 3, 0
- menaquinol-10 biosynthesis: 3, 0
- menaquinol-11 biosynthesis: 3, 0
- menaquinol-12 biosynthesis: 3, 0
- menaquinol-13 biosynthesis: 3, 0
- menaquinol-4 biosynthesis I: 3, 0
- thioredoxin pathway: 3, 1
- biotin-carboxyl carrier protein assembly: 3, 4
- NADH to cytochrome bo oxidase electron transfer I: 3, 7
- NADH to cytochrome bd oxidase electron transfer II: 3, 8
- glutathione-glutaredoxin redox reactions: 3, 0
- pyruvate to cytochrome bd oxidase electron transfer: 3, 1
- glycolate and glyoxylate degradation II: 3, 2
- glycolate and glyoxylate degradation III: 3, 2
- mannosylfructose biosynthesis: 3, 0
- factor 420 biosynthesis II (mycobacteria): 3, 2
- PWY-8112: 3, 2
- 3PG-factor 420 biosynthesis: 3, 2
- F420-3-BIOSYN-ARCHAEA: 3, 2
- alkylnitronates degradation: 2, 1
- arsenate detoxification III (mycothiol): 2, 18
- oleandomycin activation/inactivation: 2, 9
- arsenate detoxification II: 2, 18
- roxarsone degradation I: 2, 18
- PI-ABC-TRANS: 2, 11
- NA-F0F1ATPSYN: 2, 11
- glutathione-peroxide redox reactions: 2, 1
- CO2 fixation into oxaloacetate (anaplerotic): 2, 6
- NAD biosynthesis III (from nicotinamide): 2, 0
- NAD salvage pathway IV (from nicotinamide riboside): 2, 0
- flavin biosynthesis IV (mammalian): 2, 1
- ethylene biosynthesis I (plants): 2, 1
- L-methionine degradation I (to L-homocysteine): 2, 1
- 2'-deoxymugineic acid phytosiderophore biosynthesis: 2, 1
- S-adenosyl-L-methionine biosynthesis: 2, 1
- spermine biosynthesis: 2, 1
- aminopropylcadaverine biosynthesis: 2, 0
- spermidine biosynthesis III: 2, 1
- L-lactaldehyde degradation (aerobic): 2, 3
- methylglyoxal degradation VII: 2, 3
- methylglyoxal degradation V: 2, 3
- L-malate degradation II: 2, 1
- gentisate degradation II: 2, 2
- methylgallate degradation: 2, 1
- acetate and ATP formation from acetyl-CoA II: 2, 1
- methoxylated aromatic compound degradation II: 2, 1
- L-lysine fermentation to acetate and butanoate: 2, 1
- acetate and ATP formation from acetyl-CoA I: 2, 1
- sulfoacetaldehyde degradation I: 2, 1
- pyruvate fermentation to acetate II: 2, 1
- sulfolactate degradation II: 2, 1
- L-glutamate biosynthesis II: 2, 3
- L-glutamate degradation X: 2, 3
- L-glutamine degradation I: 2, 2
- L-glutamate biosynthesis I: 2, 2
- PWY-8189: 2, 1
- L-arabinose degradation III: 2, 4
- teichuronic acid biosynthesis (B. subtilis 168): 2, 2
- ectoine biosynthesis: 2, 2
- 3-dehydroquinate biosynthesis II (archaea): 2, 2
- spermidine biosynthesis II: 2, 2
- norspermidine biosynthesis: 2, 2
- grixazone biosynthesis: 2, 2
- cremeomycin biosynthesis: 2, 2
- PWY-6559-2: 2, 2
- L-asparagine biosynthesis I: 2, 0
- L-glutamate degradation IX (via 4-aminobutanoate): 2, 2
- glutathione biosynthesis: 2, 2
- ophthalmate biosynthesis: 2, 2
- dissimilatory sulfate reduction I (to hydrogen sufide)): 2, 1
- sulfite oxidation III: 2, 1
- L-arginine degradation VII (arginase 3 pathway): 2, 1
- L-arginine degradation III (arginine decarboxylase/agmatinase pathway): 2, 1
- putrescine biosynthesis I: 2, 1
- L-serine biosynthesis II: 2, 2
- N-3-oxalyl-L-2,3-diaminopropanoate biosynthesis: 2, 4
- vancomycin resistance II: 2, 1
- L-ascorbate degradation III: 2, 0
- L-ascorbate degradation II (bacterial, aerobic): 2, 0
- (S)-reticuline biosynthesis I: 2, 1
- L-tyrosine degradation II: 2, 1
- 4-hydroxyphenylpyruvate biosynthesis: 2, 1
- L-tyrosine degradation IV (to 4-methylphenol): 2, 1
- atromentin biosynthesis: 2, 1
- vancomycin resistance I: 2, 1
- L-lysine biosynthesis IV: 2, 1
- L-lysine biosynthesis V: 2, 1
- 4-aminobutanoate degradation I: 2, 5
- 4-hydroxyphenylacetate degradation: 2, 3
- nicotine degradation I (pyridine pathway): 2, 5
- 4-aminobutanoate degradation II: 2, 5
- 2-aminoethylphosphonate degradation I: 2, 0
- glycine biosynthesis IV: 2, 1
- L-threonine degradation IV: 2, 1
- D-mannose degradation I: 2, 1
- mannitol biosynthesis: 2, 1
- L-cysteine biosynthesis III (from L-homocysteine): 2, 2
- nitrate reduction II (assimilatory): 2, 3
- L-ascorbate biosynthesis II (L-gulose pathway): 2, 0
- VTC2 cycle: 2, 0
- extended VTC2 cycle: 2, 0
- GDP-L-galactose biosynthesis: 2, 0
- L-cysteine biosynthesis VIII (Thermococcus kodakarensis): 2, 2
- PWY3: 2, 1
- PWY-8120: 2, 3
- glycine biosynthesis I: 2, 1
- glycine betaine degradation II (mammalian): 2, 1
- L-methionine salvage from L-homocysteine: 2, 1
- anthranilate degradation III (anaerobic): 2, 0
- 2-heptyl-3-hydroxy-4(1H)-quinolone biosynthesis: 2, 0
- aurachin RE biosynthesis: 2, 0
- aurachin A, B, C and D biosynthesis: 2, 0
- acridone alkaloid biosynthesis: 2, 2
- PRPP biosynthesis: 2, 1
- D-galactonate degradation: 2, 1
- galactitol degradation: 2, 2
- lactose and galactose degradation I: 2, 2
- nitric oxide biosynthesis II (mammals): 2, 2
- canavanine biosynthesis: 2, 2
- mevalonate pathway II (archaea): 2, 1
- isoprene biosynthesis II (engineered): 2, 1
- mevalonate pathway III (archaea): 2, 1
- mevalonate pathway IV (archaea): 2, 1
- mevalonate pathway I: 2, 1
- pyruvate fermentation to butanol II (engineered): 2, 1
- 4-hydroxybenzoate biosynthesis IV (plants): 2, 1
- polybrominated dihydroxylated diphenyl ethers biosynthesis: 2, 3
- spongiadioxin C biosynthesis: 2, 3
- mevalonate degradation: 2, 0
- ketogenesis: 2, 0
- plastoquinol-9 biosynthesis I: 2, 0
- terrequinone A biosynthesis: 2, 0
- S-methyl-5'-thioadenosine degradation II: 2, 0
- Rapoport-Luebering glycolytic shunt: 2, 1
- alginate degradation: 2, 0
- protectin biosynthesis: 2, 1
- trehalose degradation VI (periplasmic): 2, 0
- xylitol degradation: 2, 0
- tetrahydrofolate salvage from 5,10-methenyltetrahydrofolate: 2, 1
- trans, trans-farnesyl diphosphate biosynthesis: 2, 1
- 4-amino-2-methyl-5-diphosphomethylpyrimidine biosynthesis II: 2, 2
- 4-aminobenzoate biosynthesis: 2, 2
- L-carnitine biosynthesis: 2, 3
- 3-dehydroquinate biosynthesis I: 2, 3
- type IV lipoteichoic acid biosynthesis (S. pneumoniae): 2, 0
- cell-surface glycoconjugate-linked phosphocholine biosynthesis: 2, 0
- L-arginine degradation VIII (arginine oxidase pathway): 2, 1
- methyl phomopsenoate biosynthesis: 2, 0
- N-acetylglucosamine degradation I: 2, 0
- L-lysine degradation III: 2, 4
- dTDP-D-forosamine biosynthesis: 2, 1
- dTDP-D-desosamine biosynthesis: 2, 1
- dTDP-3-acetamido-alpha-D-fucose biosynthesis: 2, 1
- dTDP-D-olivose, dTDP-D-oliose and dTDP-D-mycarose biosynthesis: 2, 1
- dTDP-L-olivose biosynthesis: 2, 1
- dTDP-L-mycarose biosynthesis: 2, 1
- dTDP-L-megosamine biosynthesis: 2, 1
- dTDP-D-beta-fucofuranose biosynthesis: 2, 1
- dTDP-N-acetylthomosamine biosynthesis: 2, 1
- dTDP-N-acetylviosamine biosynthesis: 2, 1
- dTDP-6-deoxy-alpha-D-allose biosynthesis: 2, 1
- dTDP-beta-L-4-epi-vancosamine biosynthesis: 2, 1
- dTDP-beta-L-digitoxose biosynthesis: 2, 1
- dTDP-D-ravidosamine and dTDP-4-acetyl-D-ravidosamine biosynthesis: 2, 1
- quinate degradation II: 2, 0
- catecholamine biosynthesis: 2, 0
- glycine betaine biosynthesis III (plants): 2, 5
- glycine betaine biosynthesis II (Gram-positive bacteria): 2, 5
- beta-alanine biosynthesis IV: 2, 5
- dimethylsulfoniopropanoate biosynthesis I (Wollastonia): 2, 5
- dimethylsulfoniopropanoate biosynthesis II (Spartina): 2, 5
- salicortin biosynthesis: 2, 1
- creatinine degradation II: 2, 2
- (8E,10E)-dodeca-8,10-dienol biosynthesis: 2, 0
- biotin biosynthesis from 8-amino-7-oxononanoate II: 2, 1
- biotin biosynthesis from 8-amino-7-oxononanoate III: 2, 1
- heme b biosynthesis IV (Gram-positive bacteria): 2, 1
- 8-amino-7-oxononanoate biosynthesis III: 2, 2
- thiamine diphosphate biosynthesis III (Staphylococcus): 2, 0
- thiamine diphosphate biosynthesis IV (eukaryotes): 2, 0
- phytate degradation I: 2, 1
- hydroxymethylpyrimidine salvage: 2, 0
- 6-hydroxymethyl-dihydropterin diphosphate biosynthesis V (Pyrococcus): 2, 0
- 4-nitrotoluene degradation II: 2, 2
- 4-chloronitrobenzene degradation: 2, 2
- 2-amino-3-carboxymuconate semialdehyde degradation to glutaryl-CoA: 2, 2
- 2-amino-3-carboxymuconate semialdehyde degradation to 2-hydroxypentadienoate: 2, 2
- 2-aminophenol degradation: 2, 2
- ergosterol biosynthesis I: 2, 1
- ergothioneine biosynthesis II (fungi): 2, 1
- proline to cytochrome bo oxidase electron transfer: 2, 1
- (5R)-carbapenem carboxylate biosynthesis: 2, 1
- cephamycin C biosynthesis: 2, 1
- L-sorbose degradation: 2, 0
- D-sorbitol degradation II: 2, 0
- plastoquinol-9 biosynthesis II: 2, 0
- chlorophyll a degradation I: 2, 1
- chlorophyll a degradation II: 2, 1
- chlorophyll a degradation III: 2, 1
- vanillin and vanillate degradation I: 2, 0
- vanillin and vanillate degradation II: 2, 0
- bacteriochlorophyll a biosynthesis: 2, 0
- bacteriochlorophyll d biosynthesis: 2, 0
- bacteriochlorophyll c biosynthesis: 2, 0
- bacteriochlorophyll e biosynthesis: 2, 0
- chlorophyll cycle: 2, 1
- chlorophyll a biosynthesis III: 2, 1
- chlorophyll a2 biosynthesis: 2, 1
- chlorophyll b2 biosynthesis: 2, 1
- neoxanthin biosynthesis: 2, 0
- protein S-nitrosylation and denitrosylation: 2, 1
- vitamin E biosynthesis (tocotrienols): 2, 0
- nonaprenyl diphosphate biosynthesis I: 2, 0
- nonaprenyl diphosphate biosynthesis II: 2, 0
- uracil degradation III: 2, 1
- candicidin biosynthesis: 2, 2
- acyl carrier protein metabolism: 2, 0
- heparan sulfate biosynthesis: 2, 2
- phycoerythrobilin biosynthesis I: 2, 2
- phycourobilin biosynthesis: 2, 2
- hydrogen production VI: 2, 0
- glycogen biosynthesis II (from UDP-D-Glucose): 2, 1
- trans-4-hydroxy-L-proline degradation I: 2, 1
- protective electron sinks in the thylakoid membrane (PSII to PTOX): 2, 9
- L-alanine biosynthesis III: 2, 3
- molybdopterin biosynthesis: 2, 3
- [2Fe-2S] iron-sulfur cluster biosynthesis: 2, 3
- tRNA-uridine 2-thiolation and selenation (bacteria): 2, 3
- bis(guanylyl molybdopterin) cofactor sulfurylation: 2, 3
- cytidylyl molybdenum cofactor sulfurylation: 2, 3
- cyanuric acid degradation II: 1, 1
- cyanuric acid degradation I: 1, 1
- arsenite oxidation I (respiratory): 1, 3
- arsenite to oxygen electron transfer (via azurin): 1, 3
- dipyrromethane cofactor biosynthesis: 1, 1
- PWY2B4Q-9: 1, 9
- PWY-8421: 1, 9
- PWY-8422: 1, 9
- PWY-8423: 1, 9
- iron reduction and absorption: 1, 0
- L-glutamate biosynthesis IV: 1, 3
- L-glutamine degradation II: 1, 3
- urea degradation II: 1, 1
- guadinomine B biosynthesis: 1, 1
- acetyl-CoA biosynthesis II (NADP-dependent pyruvate dehydrogenase): 1, 1
- D-malate degradation: 1, 0
- L-glutamate degradation I: 1, 0
- ethene biosynthesis IV (engineered): 1, 0
- L-glutamate biosynthesis III: 1, 3
- L-alanine degradation III: 1, 0
- L-alanine biosynthesis II: 1, 0
- trans-4-hydroxy-L-proline degradation II: 1, 3
- D-arabinose degradation III: 1, 3
- D-galacturonate degradation II: 1, 3
- D-galactarate degradation II: 1, 3
- D-glucarate degradation II: 1, 3
- D-glucuronate degradation II: 1, 3
- D-xylose degradation III: 1, 3
- L-lyxonate degradation: 1, 3
- D-xylose degradation V: 1, 3
- oxalate degradation IV: 1, 1
- UDP-alpha-D-glucuronate biosynthesis (from UDP-glucose): 1, 1
- glycine degradation (Stickland reaction): 1, 1
- glycine biosynthesis III: 1, 1
- L-alanine degradation IV: 1, 1
- L-alanine degradation I: 1, 1
- ansatrienin biosynthesis: 1, 1
- PWY-8072: 1, 1
- UDP-N-acetyl-D-galactosamine biosynthesis I: 1, 1
- PWY0-1601: 1, 0
- lupanine biosynthesis: 1, 0
- desferrioxamine E biosynthesis: 1, 0
- desferrioxamine B biosynthesis: 1, 0
- bisucaberin biosynthesis: 1, 0
- L-asparagine biosynthesis II: 1, 0
- beta-alanine biosynthesis III: 1, 1
- PWY-8419: 1, 1
- 4-hydroxy-2-nonenal detoxification: 1, 0
- S-(6-hydroxy-4-methylhexan-4-yl)-L-cysteinylglycine biosynthesis: 1, 0
- indole glucosinolate activation (intact plant cell): 1, 0
- 5,6-dimethylbenzimidazole biosynthesis I (aerobic): 1, 1
- roseoflavin biosynthesis: 1, 1
- canavanine degradation: 1, 0
- putrescine biosynthesis III: 1, 0
- L-arginine degradation IV (arginine decarboxylase/agmatine deiminase pathway): 1, 1
- arginine dependent acid resistance: 1, 1
- putrescine biosynthesis II: 1, 1
- D-cycloserine biosynthesis: 1, 2
- PWY-8140: 1, 0
- betanidin degradation: 1, 1
- matairesinol biosynthesis: 1, 1
- sesamin biosynthesis: 1, 1
- justicidin B biosynthesis: 1, 1
- baicalein degradation (hydrogen peroxide detoxification): 1, 1
- luteolin triglucuronide degradation: 1, 1
- xanthommatin biosynthesis: 1, 1
- formaldehyde oxidation IV (thiol-independent): 1, 0
- thiamine salvage I: 1, 0
- L-ornithine degradation I (L-proline biosynthesis): 1, 1
- L-proline biosynthesis II (from arginine): 1, 1
- PWY-8274: 1, 0
- coenzyme B biosynthesis: 1, 0
- 4-aminobutanoate degradation IV: 1, 3
- N-methylpyrrolidone degradation: 1, 3
- nicotine degradation II (pyrrolidine pathway): 1, 3
- jadomycin biosynthesis: 1, 2
- L-cysteine degradation II: 1, 2
- hydrogen sulfide biosynthesis II (mammalian): 1, 2
- nitrate reduction V (assimilatory): 1, 1
- glycerol-3-phosphate shuttle: 1, 1
- glycerol degradation I: 1, 1
- thiosulfate oxidation I (to tetrathionate): 1, 1
- alginate biosynthesis I (algal): 1, 1
- alginate biosynthesis II (bacterial): 1, 1
- GDP-N-formyl-alpha-D-perosamine biosynthesis: 1, 2
- GDP-6-deoxy-D-talose biosynthesis: 1, 2
- GDP-D-perosamine biosynthesis: 1, 2
- GDP-L-colitose biosynthesis: 1, 2
- GDP-mycosamine biosynthesis: 1, 2
- PWY-8225: 1, 2
- homoglutathione biosynthesis: 1, 1
- PWY-8359: 1, 1
- CDP-4-dehydro-3,6-dideoxy-D-glucose biosynthesis: 1, 1
- pyrimidine nucleobases salvage I: 1, 1
- glycerol degradation II: 1, 0
- L-glucose degradation: 1, 0
- 2-deoxy-D-ribose degradation I: 1, 0
- D-tagatose degradation: 1, 1
- cannabinoid biosynthesis: 1, 0
- 4-oxopentanoate degradation: 1, 0
- AC-BUT-COATRANS: 1, 0
- aldoxime degradation: 1, 1
- 4-chlorobenzoate degradation: 1, 2
- 4-methylphenol degradation to protocatechuate: 1, 2
- bisphenol A degradation: 1, 2
- phenol degradation II (anaerobic): 1, 0
- 4-hydroxybenzoate biosynthesis II (bacteria): 1, 1
- phenolphthiocerol biosynthesis: 1, 1
- p-HBAD biosynthesis: 1, 1
- polybrominated phenols biosynthesis: 1, 1
- CMP-2-keto-3-deoxy-D-glycero-D-galacto-nononate biosynthesis: 1, 0
- UDP-alpha-D-galacturonate biosynthesis I (from UDP-D-glucuronate): 1, 0
- L-ascorbate biosynthesis V (euglena, D-galacturonate pathway): 1, 0
- L-citrulline degradation: 1, 1
- L-ornithine degradation II (Stickland reaction): 1, 1
- ARGDEGRAD-PWY2: 1, 1
- benzoate degradation II (aerobic and anaerobic): 1, 0
- aminopropanol phosphate biosynthesis II: 1, 0
- UDP-beta-L-arabinose biosynthesis I (from UDP-alpha-D-xylose): 1, 1
- L-arabinose degradation I: 1, 1
- D-arabinose degradation II: 1, 1
- succinoglycan biosynthesis: 1, 0
- Salmonella enterica serotype O:4 O antigen biosynthesis (group B1): 1, 0
- Salmonella enterica serotype O:8 O antigen biosynthesis: 1, 0
- Salmonella enterica serotype O:9 O antigen biosynthesis: 1, 0
- Salmonella enterica serotype O:3,10 O antigen biosynthesis: 1, 0
- Salmonella enterica serotype O:9,46 O antigen biosynthesis: 1, 0
- Salmonella enterica serotype O:2 O antigen biosynthesis: 1, 0
- Salmonella enterica serotype O:9,46,27 O antigen biosynthesis: 1, 0
- Porphyromonas gingivalis O-LPS antigen biosynthesis: 1, 0
- maresin biosynthesis: 1, 0
- D-arabitol degradation: 1, 0
- D-xylose degradation I: 1, 0
- L-histidine degradation III: 1, 1
- geranyl diphosphate biosynthesis: 1, 1
- (3S)-linalool biosynthesis: 1, 1
- linalool biosynthesis I: 1, 1
- ipsdienol biosynthesis: 1, 1
- viridicatumtoxin biosynthesis: 1, 1
- (3R)-linalool biosynthesis: 1, 1
- taurine biosynthesis I: 1, 1
- taurine degradation III: 1, 0
- pyridoxal 5'-phosphate salvage I: 1, 2
- vitamin B6 degradation: 1, 2
- pyridoxal 5'-phosphate salvage II (plants): 1, 2
- bacilysin biosynthesis: 1, 0
- chloramphenicol biosynthesis: 1, 2
- 2,3-dihydroxybenzoate biosynthesis: 1, 0
- salicylate biosynthesis I: 1, 0
- salicylate biosynthesis II: 1, 0
- D-gluconate degradation: 1, 0
- L-idonate degradation: 1, 0
- androgen biosynthesis: 1, 1
- backdoor pathway of androgen biosynthesis: 1, 1
- 11-oxyandrogens biosynthesis: 1, 1
- D-glucuronate degradation I: 1, 0
- glutathionylspermidine biosynthesis: 1, 0
- thiosulfate disproportionation IV (rhodanese): 1, 0
- L-arginine degradation XI: 1, 0
- L-arginine degradation XII: 1, 0
- geranylgeranyl diphosphate biosynthesis: 1, 0
- fusicoccin A biosynthesis: 1, 0
- plaunotol biosynthesis: 1, 0
- paspaline biosynthesis: 1, 0
- brassicicene C biosynthesis: 1, 0
- ophiobolin F biosynthesis: 1, 0
- phytyl diphosphate biosynthesis: 1, 1
- (S)-reticuline biosynthesis II: 1, 1
- ferrichrome A biosynthesis: 1, 0
- rutin degradation: 1, 1
- ferulate degradation: 1, 1
- fucose degradation: 1, 1
- DIBOA-glucoside biosynthesis: 1, 1
- (S,S)-butanediol degradation: 1, 0
- (S,S)-butanediol biosynthesis: 1, 0
- glycerol degradation III: 1, 1
- hydroxycinnamic acid tyramine amides biosynthesis: 1, 0
- L-arabinose degradation IV: 1, 1
- L-arabinose degradation V: 1, 1
- phenylethylamine degradation II: 1, 3
- styrene degradation: 1, 3
- phenylethanol degradation: 1, 3
- capsiconiate biosynthesis: 1, 0
- catechol degradation to 2-hydroxypentadienoate II: 1, 1
- protocatechuate degradation III (para-cleavage pathway): 1, 1
- 4-amino-3-hydroxybenzoate degradation: 1, 1
- 2,3-dihydroxybenzoate degradation: 1, 1
- phenylmercury acetate degradation: 1, 3
- L-ascorbate biosynthesis III: 1, 0
- 2-keto-L-gulonate biosynthesis: 1, 0
- D-galactose degradation II: 1, 1
- (R,R)-butanediol degradation: 1, 0
- (R,R)-butanediol biosynthesis: 1, 0
- fatty acid beta-oxidation I: 1, 0
- phenylacetate degradation I (aerobic): 1, 0
- benzoyl-CoA degradation I (aerobic): 1, 0
- unsaturated, even numbered fatty acid beta-oxidation: 1, 0
- benzoyl-CoA biosynthesis: 1, 0
- Spodoptera littoralis pheromone biosynthesis: 1, 0
- gallate biosynthesis: 1, 0
- quinate degradation I: 1, 0
- 8-amino-7-oxononanoate biosynthesis II: 1, 1
- fructose degradation: 1, 1
- indolmycin biosynthesis: 1, 0
- phytate degradation II: 1, 1
- D-myo-inositol (1,3,4)-trisphosphate biosynthesis: 1, 1
- cuticular wax biosynthesis: 1, 1
- limonene degradation III (to perillate): 1, 0
- mimosine biosynthesis: 1, 0
- 2-aminoethylphosphonate degradation II: 1, 0
- 2-aminoethylphosphonate biosynthesis: 1, 0
- L-arginine degradation II (AST pathway): 1, 1
- UDP-N,N'-diacetylbacillosamine biosynthesis: 1, 1
- CMP-diacetamido-8-epilegionaminic acid biosynthesis: 1, 1
- isopenicillin N biosynthesis: 1, 1
- cyclohexanol degradation: 1, 1
- nylon-6 oligomer degradation: 1, 1
- adenosylcobinamide-GDP salvage from assorted adenosylcobamides: 1, 0
- 4-toluenesulfonate degradation I: 1, 1
- 2-chloroacrylate degradation I: 1, 0
- catechol degradation to beta-ketoadipate: 1, 0
- clavulanate biosynthesis: 1, 1
- 4-aminobenzoate biosynthesis II: 1, 0
- GDP-D-glycero-alpha-D-manno-heptose biosynthesis: 1, 0
- taurine degradation I: 1, 0
- sulfoquinovosyl diacylglycerol biosynthesis: 1, 1
- coenzyme M biosynthesis I: 1, 1
- taxol biosynthesis: 1, 1
- sulfoacetaldehyde degradation II: 1, 0
- divinyl ether biosynthesis I: 1, 1
- 9-lipoxygenase and 9-allene oxide synthase pathway: 1, 1
- 9-lipoxygenase and 9-hydroperoxide lyase pathway: 1, 1
- vernolate biosynthesis III: 1, 1
- 3-methylthiopropanoate biosynthesis: 1, 0
- fatty acid biosynthesis (plant mitochondria): 1, 0
- mupirocin biosynthesis: 1, 0
- bryostatin biosynthesis: 1, 0
- pederin biosynthesis: 1, 0
- PWY-8438: 1, 0
- L-homocysteine biosynthesis: 1, 2
- L-glutamate biosynthesis V: 1, 2
- gliotoxin biosynthesis: 1, 1
- hydrogen oxidation II (aerobic, NAD): 1, 2
- hydrogen production II: 1, 2
- nitrate reduction VI (assimilatory): 1, 1
- pyruvate fermentation to butanoate: 1, 1
- pyruvate fermentation to acetone: 1, 1
- pyruvate fermentation to hexanol (engineered): 1, 1
- isopropanol biosynthesis (engineered): 1, 1
- PWY-8275: 1, 1
- PYR-ACCOA-FROX: 1, 1
- acyl carrier protein activation: 1, 0
- petrobactin biosynthesis: 1, 0
- NADH to cytochrome bo oxidase electron transfer II: 1, 7
- nitrate reduction VIIIb (dissimilatory): 1, 7
- menaquinol-4 biosynthesis II: 1, 7
- palmitoleate biosynthesis IV (fungi and animals): 1, 3
- sorgoleone biosynthesis: 1, 3
- protein citrullination: 1, 0
- starch degradation IV: 1, 1
- L-selenocysteine biosynthesis I (bacteria): 1, 1
- L-selenocysteine biosynthesis II (archaea and eukaryotes): 1, 1
- queuosine biosynthesis: 1, 1
- queuosine biosynthesis III (queuosine salvage): 1, 1
- phytochelatins biosynthesis: 1, 1
- cholesterol biosynthesis (plants, early side-chain reductase): 1, 1
- sterol biosynthesis (methylotrophs): 1, 1
- cholesterol biosynthesis (algae, late side-chain reductase): 1, 1
- galactolipid biosynthesis I: 1, 1
- galactolipid biosynthesis II: 1, 1
- lovastatin biosynthesis: 1, 10
- zeaxanthin-beta-D-diglucoside biosynthesis: 1, 2
- PWY0-501-1: 1, 0
- lipoate biosynthesis and incorporation I: 1, 0
- lipoate biosynthesis and incorporation III (Bacillus): 1, 0
- lipoate biosynthesis and incorporation (yeast): 1, 0
- albaflavenone biosynthesis: 1, 0
- octaprenyl diphosphate biosynthesis: 1, 0
- pyruvate to cytochrome bo oxidase electron transfer: 1, 0
- acetoin degradation: 1, 2
- CDP-archaeol biosynthesis: 1, 1
- all-trans-decaprenyl diphosphate biosynthesis: 1, 0
- trehalose biosynthesis V: 1, 1
- L-malate degradation I: 1, 1
- hexaprenyl diphosphate biosynthesis: 1, 0
- L-homomethionine biosynthesis: 1, 0
- dimethylsulfoniopropanoate biosynthesis III (algae and phytoplankton): 1, 0
- inulin degradation: 1, 0
- mannitol degradation I: 1, 0
- conversion of succinate to propanoate: 1, 1
- hydrogen production I: 1, 1
- tRNA splicing I: 1, 0
- 5,6-dimethylbenzimidazole biosynthesis II (anaerobic): 1, 1
- PWY-8095: 1, 1
- PWY-8096: 1, 1
- PWY-8097: 1, 1
- coenzyme B/coenzyme M regeneration IV (H2-dependent): 1, 1
- coenzyme B/coenzyme M regeneration III (coenzyme F420-dependent): 1, 0
- coenzyme B/coenzyme M regeneration II (ferredoxin-dependent): 1, 0
- coenzyme B/coenzyme M regeneration V (formate-dependent): 1, 1
- sulfoquinovosyl diacylglycerides and sulfoquinovosyl glycerol degradation: 1, 0

Biomass reaction Bacterial Gram-negative biomass reaction: 34.9229 H2O + 0.00394668 TPP + 0.00394668 Riboflavin + 40.1655 ATP + 0.00394668 NAD + 0.00729445 Fe2+ + 0.00729445 fe3 + 0.249808 L-Glutamate + 0.249808 L-Glutamine + 0.00394668 GSH + 0.00394668 NADP + 0.00394668 CoA + 0.136423 UTP + 0.00394668 FAD + 0.145888 L-Methionine + 0.00394668 S-Adenosyl-L-methionine + 0.204842 L-Serine + 0.487625 L-Alanine + 0.203372 GTP + 0.228824 L-Aspartate + 0.581552 Glycine + 0.325749 L-Lysine + 0.228824 L-Asparagine + 0.00729445 Sulfate + 0.280784 L-Arginine + 0.126318 CTP + 0.209839 L-Proline + 0.0539585 L-Tryptophan + 0.175865 L-Phenylalanine + 0.130899 L-Tyrosine + 0.240815 L-Threonine + 0.0869331 L-Cysteine + 0.00394668 Tetrahydrofolate + 0.00394668 10-Formyltetrahydrofolate + 0.00394668 5-Methyltetrahydrofolate + 0.427671 L-Leucine + 0.0246833 dATP + 0.00394668 Putrescine + 0.0899308 L-Histidine + 0.401691 L-Valine + 0.0254861 dGTP + 0.00394668 Spermidine + 0.0246833 TTP + 0.275788 L-Isoleucine + 0.0254861 dCTP + 0.00729445 Mg + 0.00729445 Co2+ + 0.00729445 Cl- + 0.013799 Bactoprenyl diphosphate + 0.00394668 Heme + 0.00729445 Mn2+ + 0.00729445 Zn2+ + 0.00394668 ACP + 0.00729445 Ca2+ + 0.00729445 Cu2+ + 0.00729445 K+ + 0.00394668 Calomide + 0.00394668 Pyridoxal phosphate + 0.00394668 Siroheme + 0.0104044 Phosphatidylglycerol dioctadecanoyl + 0.0104044 Stearoylcardiolipin (B. subtilis) + 0.0104044 Diisoheptadecanoylphosphatidylglycerol + 0.0104044 Isoheptadecanoylcardiolipin (B. subtilis) + 0.0104044 Dianteisoheptadecanoylphosphatidylglycerol + 0.0104044 Anteisoheptadecanoylcardiolipin (B. subtilis) + 0.0104044 phosphatidylethanolamine dioctadecanoyl + 0.0104044 Dianteisoheptadecanoylphosphatidylethanolamine + 0.0104044 Diisoheptadecanoylphosphatidylethanolamine + 0.013799 core oligosaccharide lipid A + 0.013799 Peptidoglycan polymer (n subunits) => 0.731928 PPi + 39.9927 Phosphate + 40 H+ + 40 ADP + 0.00394668 Cobinamide + 0.00394668 apo-ACP + 0.00394668 Dimethylbenzimidazole + 0.013799 Peptidoglycan polymer (n-1 subunits) + Biomass

Biomass reaction Biomass pseudo reaction: => 5 D-Glucose + 5 D-Fructose + 100 O2 + 100 NH3 + 100 Phosphate + 100 H2O + 100 H+ + 100 Na+ + 100 K+ + 100 Cl- + 100 Fe2+ + 100 fe3 + 100 Co2+ + 100 Mg + 100 Sulfate + 100 H2S + 100 Zn2+ + 100 Cu2+ + 100 Putrescine + 100 Ca2+